Nicotinate and nicotinamide metabolism in Comamonas testosteroni
Subsystem of Comamonas testosteroni S28 (Dengtongchu/Genome-metabolic-model), a genome-scale metabolic model of Comamonas testosteroni. It holds 3 reactions and 2 genes.
The model file names no subsystems; reactions are grouped by the subsystem or pathway that their identifiers have in BiGG, VMH, KEGG or MetaCyc, so a group may be only a fragment of its pathway.

1. L-aspartate oxidase (ASPO2), EC 1.4.1.21
   L-Aspartate + NAD+ -> 2 H+ + Iminoaspartate + NADH  (cytosol)
   Genes: NODE_3_length_556837_cov_78_686159_439

2. L-aspartate oxidase (ASPO2y), EC 1.4.1.21
   L-Aspartate + NADP+ -> 2 H+ + Iminoaspartate + NADPH  (cytosol)
   Genes: NODE_3_length_556837_cov_78_686159_439

3. NAPRTase (rev) (NAPRT), EC 2.4.2.11
   H+ + Nicotinate + 5-Phospho-alpha-D-ribose 1-diphosphate <-> Nicotinate D-ribonucleotide + Diphosphate  (cytosol)
   Genes: NODE_5_length_373865_cov_75_015959_185

Genes: NODE_3_length_556837_cov_78_686159_439, NODE_5_length_373865_cov_75_015959_185